Pathway: Exopolysaccharide biosynthesis - Sinorhizobium meliloti 2011
KEGG pathway smel00543
Organism: Sinorhizobium meliloti 2011 (Prokaryotes > Bacteria > Alphaproteobacteria > Sinorhizobium)
Derived from the reference map by orthology, which does not show that the pathway is active here.
Class: Metabolism > Glycan biosynthesis and metabolism

Extracellular polysaccharides or exopolysaccharides (EPS) are diverse macromolecules synthesized by microorganisms and secreted into the surrounding environment. Major parts of biofilms for bacterial communities are formed by exopolysaccharides, such as colonic acid, alginate, Psl polysaccharide, poly-N-acetyl-glucosamine and vibrio polysaccharide. Other examples of EPSs include amylovoran and stewartan in plant-pathogenic bacteria, as well as industrially used xanthan.

## Genes
* algI (SM2011_b20843): Putative membrane protein involved in D-alanine export [K19294]
* SM2011_c01551: Putative membrane bound O-acyl transferase [K19294]
* cysE (SM2011_c02113): putative serine acetyltransferase [K00640; EC 2.3.1.30]
* SM2011_b21071: Putative glycosyl transferase involved in osmoadaptation [K16566]
* exoY (SM2011_b20946): Exopolysaccharide production protein,probable sugar transferase involved in lipopolysaccharide synthesis,regulated by ExoR [K16566]
* exoA (SM2011_b20957): Glycosyltransferase,succinoglycan biosynthesis protein [K16557; EC 2.4.-.-]
* exoL (SM2011_b20956): Putative glucosyltransferase [K16558; EC 2.-.-.-]
* exoM (SM2011_b20958): putative succinoglycan biosynthesis protein [K16556; EC 2.4.-.-]
* exoZ (SM2011_b20943): Acetyltransferase [K16568]
* exoO (SM2011_b20959): putative exopolysaccharide biosynthesis protein [K16555; EC 2.4.-.-]
* exoU (SM2011_b20948): Glucosyltransferase [K16564; EC 2.4.-.-]
* exoW (SM2011_b21690): Glucosyltransferase [K16562; EC 2.4.-.-]
* exoH (SM2011_b20954): Succinyltransferase [K16560]
* exoV (SM2011_b20949): Putative pyruvyltransferase [K16563]
